# Biosynthesis of nucleotide sugars - Flavobacterium psychrophilum V3-5
KEGG pathway fpv01250
Organism: Flavobacterium psychrophilum V3-5 (Prokaryotes > Bacteria > Bacteroidota > Flavobacterium)
The steps and any description are KEGG's general ones. This genome's genes are matched to them by orthology.
Class: Pathway map

[CMP-KDO biosynthesis, ribulose-5P => CMP-KDO (module M00063, complete in this genome)]
(1) D-Ribulose 5-phosphate => D-Arabinose 5-phosphate. D-Arabinose 5-phosphate <=> D-Ribulose 5-phosphate (R01530, EC 5.3.1.13). Catalysed by arabinose-5-phosphate isomerase: IA03_05905.
(2) D-Arabinose 5-phosphate => 3-Deoxy-D-manno-octulosonate 8-phosphate. 3-Deoxy-D-manno-octulosonate 8-phosphate + Orthophosphate <=> Phosphoenolpyruvate + D-Arabinose 5-phosphate + H2O (R03254, EC 2.5.1.55). Catalysed by 2-dehydro-3-deoxyphosphooctonate aldolase (KDO 8-P synthase): IA03_02505.
(3) 3-Deoxy-D-manno-octulosonate 8-phosphate => 3-Deoxy-D-manno-octulosonate. 3-Deoxy-D-manno-octulosonate 8-phosphate + H2O <=> 3-Deoxy-D-manno-octulosonate + Orthophosphate (R03350, EC 3.1.3.45). Catalysed by 3-deoxy-D-manno-octulosonate 8-phosphate phosphatase (KDO 8-P phosphatase): IA03_06820.
(4) 3-Deoxy-D-manno-octulosonate => CMP-3-deoxy-D-manno-octulosonate. CTP + 3-Deoxy-D-manno-octulosonate <=> Diphosphate + CMP-3-deoxy-D-manno-octulosonate (R03351, EC 2.7.7.38). Catalysed by 3-deoxy-manno-octulosonate cytidylyltransferase (CMP-KDO synthetase): IA03_04610.

[dTDP-L-Rha biosynthesis, Glc-1P => dTDP-L-Rha (module M00793, complete in this genome)]
(1) D-Glucose 1-phosphate => dTDP-glucose. dTTP + D-Glucose 1-phosphate <=> Diphosphate + dTDP-glucose (R02328, EC 2.7.7.24). Catalysed by glucose-1-phosphate thymidylyltransferase: IA03_06205, IA03_12150.
(2) dTDP-glucose => dTDP-4-oxo-6-deoxy-D-glucose. dTDP-glucose <=> dTDP-4-oxo-6-deoxy-D-glucose + H2O (R06513, EC 4.2.1.46). Catalysed by dTDP-glucose 4,6-dehydratase: IA03_06210, IA03_12295.
(3) dTDP-4-oxo-6-deoxy-D-glucose <=> dTDP-4-dehydro-beta-L-rhamnose (R06514, EC 5.1.3.13). Catalysed by dTDP-4-dehydrorhamnose 3,5-epimerase: IA03_12305.
(4) dTDP-4-dehydro-beta-L-rhamnose => dTDP-L-rhamnose. dTDP-L-rhamnose + NADP+ <=> dTDP-4-dehydro-beta-L-rhamnose + NADPH + H+ (R02777, EC 1.1.1.133). Catalysed by dTDP-4-dehydrorhamnose reductase: IA03_12300.

[UDP-L-FucNAc biosynthesis, UDP-GlcNAc => UDP-L-FucNAc (module M00923, complete in this genome)]
(1) UDP-N-acetyl-alpha-D-glucosamine => UDP-2-acetamido-2,6-dideoxy-beta-L-arabino-hexos-4-ulose. UDP-N-acetyl-alpha-D-glucosamine <=> UDP-2-acetamido-2,6-dideoxy-beta-L-arabino-hexos-4-ulose + H2O (R09697, EC 4.2.1.115). Catalysed by UDP-N-acetylglucosamine 4,6-dehydratase: IA03_06180.
(2) UDP-2-acetamido-2,6-dideoxy-beta-L-arabino-hexos-4-ulose <=> UDP-2-acetamido-2,6-dideoxy-beta-L-lyxo-4-hexulose (R12553, EC 1.1.1.367). Catalysed by UDP-2-acetamido-2,6-beta-L-arabino-hexul-4-ose reductase: IA03_06170.
(3) UDP-2-acetamido-2,6-dideoxy-beta-L-lyxo-4-hexulose => UDP-2-acetamido-2,6-dideoxy-beta-L-talose. UDP-2-acetamido-2,6-dideoxy-beta-L-lyxo-4-hexulose + NADPH + H+ <=> UDP-2-acetamido-2,6-dideoxy-beta-L-talose + NADP+ (R12552, EC 1.1.1.367). Catalysed by UDP-2-acetamido-2,6-beta-L-arabino-hexul-4-ose reductase: IA03_06170.
(4) UDP-2-acetamido-2,6-dideoxy-beta-L-talose <=> UDP-N-acetyl-beta-L-fucosamine (R10676, EC 5.1.3.28). Catalysed by UDP-N-acetyl-L-fucosamine synthase: IA03_06165.

[UDP-GalNAcA biosynthesis, UDP-GlcNAc => UDP-GalNAcA (module M01036, complete in this genome)]
(1) UDP-N-acetyl-alpha-D-glucosamine => UDP-N-acetyl-2-amino-2-deoxy-D-glucuronate. UDP-N-acetyl-alpha-D-glucosamine + 2 NAD+ + H2O <=> UDP-N-acetyl-2-amino-2-deoxy-D-glucuronate + 2 NADH + 2 H+ (R00421, EC 1.1.1.136). Catalysed by UDP-N-acetyl-D-glucosamine/UDP-N-acetyl-D-galactosamine dehydrogenase: IA03_06220.
(2) UDP-N-acetyl-2-amino-2-deoxy-D-glucuronate <=> UDP-N-acetyl-D-galactosaminuronic acid (R08706, EC 5.1.3.45). Catalysed by UDP-N-acetylglucosamine/UDP-N-acetyl-alpha-D-glucosaminouronate 4-epimerase: IA03_06225.
(3) From the substrate of step 1: UDP-N-acetyl-alpha-D-glucosamine <=> UDP-N-acetyl-D-galactosamine (R00418, EC 5.1.3.7). Catalysed by UDP-N-acetylglucosamine/UDP-N-acetyl-alpha-D-glucosaminouronate 4-epimerase: IA03_06225.
(4) UDP-N-acetyl-D-galactosamine => UDP-N-acetyl-D-galactosaminuronic acid. UDP-N-acetyl-D-galactosamine + 2 NAD+ + H2O <=> UDP-N-acetyl-D-galactosaminuronic acid + 2 NADH + 2 H+ (R06894, EC 1.1.1.-). Catalysed by UDP-N-acetyl-D-glucosamine/UDP-N-acetyl-D-galactosamine dehydrogenase: IA03_06220.

[GDP-Man biosynthesis, Fru-6P => GDP-Man (module M01000, complete in this genome)]
(1) D-Fructose 6-phosphate <=> D-Mannose 6-phosphate. D-Mannose 6-phosphate <=> D-Fructose 6-phosphate (R00772, EC 5.3.1.8). Catalysed by mannose-6-phosphate isomerase: IA03_08685.
(2) D-Mannose 6-phosphate <=> D-Mannose 1-phosphate (R01818, EC 5.4.2.8). Catalysed by phosphomannomutase: IA03_03985.
(3) D-Mannose 1-phosphate => GDP-mannose. GTP + D-Mannose 1-phosphate <=> Diphosphate + GDP-mannose (R00885, EC 2.7.7.13). Catalysed by mannose-1-phosphate guanylyltransferase: IA03_06645.

[GDP-6-deoxy-Tal biosynthesis, GDP-Man => GDP-6-deoxy-Tal (module M01019, complete in this genome)]
(1) GDP-mannose => GDP-4-dehydro-6-deoxy-D-mannose. GDP-mannose <=> GDP-4-dehydro-6-deoxy-D-mannose + H2O (R00888, EC 4.2.1.47). Catalysed by GDPmannose 4,6-dehydratase: IA03_07925.
(2) GDP-4-dehydro-6-deoxy-D-mannose => GDP-6-deoxy-D-talose. GDP-6-deoxy-D-talose + NAD+ <=> GDP-4-dehydro-6-deoxy-D-mannose + NADH + H+ (R03396, EC 1.1.1.135). Catalysed by GDP-6-deoxy-D-talose 4-dehydrogenase: IA03_07930. Alternatively: GDP-6-deoxy-D-talose + NADP+ <=> GDP-4-dehydro-6-deoxy-D-mannose + NADPH + H+ (R03398, EC 1.1.1.135). Catalysed by GDP-6-deoxy-D-talose 4-dehydrogenase: IA03_07930.

[UDP-MurNAc biosynthesis, Fru-6P => UDP-MurNAc (module M00995, partly present)]
(1) D-Fructose 6-phosphate => D-Glucosamine 6-phosphate. L-Glutamine + D-Fructose 6-phosphate <=> L-Glutamate + D-Glucosamine 6-phosphate (R00768, EC 2.6.1.16). Catalysed by glutamine---fructose-6-phosphate transaminase (isomerizing): IA03_00500.
(2) D-Glucosamine 6-phosphate => alpha-D-Glucosamine 1-phosphate. Reaction R02060. No gene is listed for this step.
(3) alpha-D-Glucosamine 1-phosphate => N-Acetyl-alpha-D-glucosamine 1-phosphate. Reaction R05332. No gene is listed for this step.
(4) N-Acetyl-alpha-D-glucosamine 1-phosphate => UDP-N-acetyl-alpha-D-glucosamine. Reaction R00416. No gene is listed for this step.
(5) UDP-N-acetyl-alpha-D-glucosamine => UDP-N-acetyl-3-(1-carboxyvinyl)-D-glucosamine. Phosphoenolpyruvate + UDP-N-acetyl-alpha-D-glucosamine <=> UDP-N-acetyl-3-(1-carboxyvinyl)-D-glucosamine + Orthophosphate (R00660, EC 2.5.1.7). Catalysed by UDP-N-acetylglucosamine 1-carboxyvinyltransferase: IA03_09895.
(6) UDP-N-acetyl-3-(1-carboxyvinyl)-D-glucosamine => UDP-N-acetylmuramate. UDP-N-acetylmuramate + NAD+ <=> UDP-N-acetyl-3-(1-carboxyvinyl)-D-glucosamine + NADH + H+ (R03191, EC 1.3.1.98). Catalysed by UDP-N-acetylmuramate dehydrogenase: IA03_09805. Alternatively: UDP-N-acetylmuramate + NADP+ <=> UDP-N-acetyl-3-(1-carboxyvinyl)-D-glucosamine + NADPH + H+ (R03192, EC 1.3.1.98). Catalysed by UDP-N-acetylmuramate dehydrogenase: IA03_09805.

[CMP-Neu5Ac biosynthesis, bacteria, UDP-GlcNAc => CMP-Neu5Ac (module M00922, partly present)]
(1) UDP-N-acetyl-alpha-D-glucosamine => N-Acetyl-D-mannosamine. UDP-N-acetyl-alpha-D-glucosamine + H2O <=> N-Acetyl-D-mannosamine + UDP (R00414, EC 3.2.1.183). Catalysed by UDP-N-acetylglucosamine 2-epimerase (hydrolysing): IA03_06015.
(2) N-Acetyl-D-mannosamine => N-Acetylneuraminate. N-Acetylneuraminate + Orthophosphate <=> N-Acetyl-D-mannosamine + Phosphoenolpyruvate + H2O (R01804, EC 2.5.1.56). Catalysed by N-acetylneuraminate synthase: IA03_06020.
(3) N-Acetylneuraminate <=> CMP-N-acetylneuraminate. Reaction R01117. No gene is listed for this step.

[Further reactions]
  N-Acetyl-D-mannosamine 6-phosphate => N-Acetylneuraminate 9-phosphate. N-Acetylneuraminate 9-phosphate + Orthophosphate <=> N-Acetyl-D-mannosamine 6-phosphate + Phosphoenolpyruvate + H2O (R04435, EC 2.5.1.56). Catalysed by N-acetylneuraminate synthase: IA03_06020.
  UDP-2-acetamido-2-deoxy-alpha-D-ribo-hex-3-uluronate => UDP-2-acetamido-3-amino-2,3-dideoxy-alpha-D-glucuronate. UDP-2-acetamido-2-deoxy-alpha-D-ribo-hex-3-uluronate + L-Glutamate <=> UDP-2-acetamido-3-amino-2,3-dideoxy-alpha-D-glucuronate + 2-Oxoglutarate (R10141, EC 2.6.1.98). Catalysed by UDP-2-acetamido-2-deoxy-ribo-hexuluronate aminotransferase: IA03_01985.
  1,6-Anhydro-N-acetyl-beta-muramate => N-Acetylmuramic acid 6-phosphate. ATP + 1,6-Anhydro-N-acetyl-beta-muramate + H2O <=> ADP + N-Acetylmuramic acid 6-phosphate (R12755, EC 2.7.1.170). Catalysed by anhydro-N-acetylmuramic acid kinase: IA03_09420.
  alpha-D-Glucose 6-phosphate => D-Glucose 1-phosphate. D-Glucose 1-phosphate <=> alpha-D-Glucose 6-phosphate (R00959, EC 5.4.2.2). Catalysed by phosphoglucomutase: IA03_05405.
  UDP-glucose => UDP-glucuronate. UDP-glucose + H2O + 2 NAD+ <=> UDP-glucuronate + 2 NADH + 2 H+ (R00286, EC 1.1.1.22). Catalysed by UDPglucose 6-dehydrogenase: IA03_06215.
  UDP-glucose <=> UDP-alpha-D-galactose (R00291, EC 5.1.3.2). Catalysed by UDP-glucose 4-epimerase: IA03_01990.
  alpha-D-Glucose 6-phosphate <=> D-Fructose 6-phosphate (R13199, EC 5.3.1.9). Catalysed by glucose-6-phosphate isomerase: pgi (IA03_00660).

[Modules complete in this genome]
  CMP-KDO biosynthesis, ribulose-5P => CMP-KDO (M00063)
  dTDP-L-Rha biosynthesis, Glc-1P => dTDP-L-Rha (M00793)
  UDP-L-FucNAc biosynthesis, UDP-GlcNAc => UDP-L-FucNAc (M00923)
  UDP-GalNAcA biosynthesis, UDP-GlcNAc => UDP-GalNAcA (M01036)
  GDP-Man biosynthesis, Fru-6P => GDP-Man (M01000)
  GDP-6-deoxy-Tal biosynthesis, GDP-Man => GDP-6-deoxy-Tal (M01019)
